KBase model GCF_000148645.1: Ubiquinone and other terpenoid-quinone biosynthesis
Organism: Ferrimonas balearica DSM 9799
19 reactions and 19 genes.
The model file names no subsystems; reactions are grouped by the subsystem or pathway that their identifiers have in BiGG, VMH, KEGG or MetaCyc, so a group may be only a fragment of its pathway.

reaction | equation | compartment | EC | gene rule | PMID
rxn03397_c0 | S-Adenosyl-L-methionine + 2-Octaprenyl-6-methoxy-1,4-benzoquinone → S-Adenosyl-homocysteine + H+ + 2-Octaprenyl-3-methyl-6-methoxy-1,4-benzoquinone | cytosol | 2.1.1.201 | FBAL_RS11570 | -
3-demethylubiquinone-9 3-o-methyltransferase | S-Adenosyl-L-methionine + 2-Octaprenyl-3-methyl-5-hydroxy-6-methoxy-1,4-benzoquinone ⇌ S-Adenosyl-homocysteine + H+ + Ubiquinone-8 | cytosol | 2.1.1.64 | ubiG [FBAL_RS09905] | -
S-adenosyl-L-methionine:3-(all-trans-octaprenyl)benzene-1,2-diol 2-O-methyltransferase | S-Adenosyl-L-methionine + 2-Octaprenyl-6-hydroxyphenol ⇌ S-Adenosyl-homocysteine + H+ + 2-Octaprenyl-6-methoxyphenol | cytosol | 2.1.1.222 | ubiG [FBAL_RS09905] | -
2-Octaprenyl-3-methyl-6-methoxy-1,4-benzoquinone ,NADPH2:oxygen oxidoreductase | NADPH + O2 + H+ + 2-Octaprenyl-3-methyl-6-methoxy-1,4-benzoquinone → H2O + NADP + 2-Octaprenyl-3-methyl-5-hydroxy-6-methoxy-1,4-benzoquinone | cytosol | 1.14.13.- | FBAL_RS14585 | -
L-Tyrosine:2-oxoglutarate aminotransferase | 2-Oxoglutarate + L-Tyrosine ⇌ L-Glutamate + p-hydroxyphenylpyruvate | cytosol | 2.6.1.1, 2.6.1.5, 2.6.1.57 | (FBAL_RS12105 and FBAL_RS09775 and FBAL_RS18180) or (hisC [FBAL_RS08660] and hisC [FBAL_RS09890]) | -
4-Hydroxyphenylpyruvate:oxygen oxidoreductase (hydroxylating,decarboxylating) | O2 + p-hydroxyphenylpyruvate ⇌ CO2 + Homogentisate | cytosol | 1.13.11.27 | hppD [FBAL_RS13245] | -
chorismate pyruvate-lyase (4-hydroxybenzoate-forming) | Chorismate → Pyruvate + 4-Hydroxybenzoate | cytosol | 4.1.3.40 | FBAL_RS00825 | -
solanesyl-diphosphate:4-hydroxybenzoate nonaprenyltransferase | 4-Hydroxybenzoate + Solanesyl diphosphate ⇌ PPi + H+ + Nonaprenyl-4-hydroxybenzoate | cytosol | 2.5.1.39 | ubiA [FBAL_RS18255] | -
all-trans-octaprenyl-diphosphate:4-hydroxybenzoate 3-octaprenyltransferase | 4-Hydroxybenzoate + Farnesylfarnesylgeraniol → PPi + H+ + 3-Octaprenyl-4-hydroxybenzoate | cytosol | 2.5.1.-, 2.5.1.39 | ubiA [FBAL_RS18255] | -
3-octaprenyl-4-hydroxybenzoate carboxy-lyase | H+ + 3-Octaprenyl-4-hydroxybenzoate → CO2 + 2-Octaprenylphenol | cytosol | 4.1.1.- | ubiD [FBAL_RS18230] or FBAL_RS03035 | -
rxn03394 | NADPH + O2 + H+ + 2-Octaprenylphenol → H2O + NADP + 2-Octaprenyl-6-hydroxyphenol | cytosol | 1.14.13.- | ubiB [FBAL_RS18135] | -
rxn04674 | S-Adenosyl-L-methionine + Demethylphylloquinone → S-Adenosyl-homocysteine + H+ + Vitamin K1 | cytosol | 2.1.1.163 | FBAL_RS11570 | -
Chorismate hydroxymutase | Chorismate ⇌ Isochorismate | cytosol | 5.4.4.2, 5.4.99.6 | FBAL_RS00250 or FBAL_RS00250 | -
2-succinyl-5-enolpyruvyl-6-hydroxy-3-cyclohexene-1-carboxylate synthase | 2-Oxoglutarate + H+ + Isochorismate → CO2 + 2-Succinyl-5-enolpyruvyl-6-hydroxy-3-cyclohexene-1-carboxylate | cytosol | 2.2.1.9 | menD [FBAL_RS00245] | -
2-succinyl-6-hydroxy-2,4-cyclohexadiene-1-carboxylate synthase | 2-Succinyl-5-enolpyruvyl-6-hydroxy-3-cyclohexene-1-carboxylate → Pyruvate + SHCHC | cytosol | 4.2.99.20 | menH [FBAL_RS00240] | -
(1R,6R)-6-hydroxy-2-succinylcyclohexa-2,4-diene-1-carboxylate hydrolyase (2-succinylbenzoate-forming) | SHCHC → H2O + Succinylbenzoate | cytosol | 4.2.1.113 | menC [FBAL_RS00235] | -
O-Succinylbenzoate:CoA ligase (AMP-forming) | ATP + CoA + Succinylbenzoate → PPi + AMP + H+ + Succinylbenzoyl-CoA | cytosol | 6.2.1.26 | menE [FBAL_RS00230] | -
O-Succinylbenzoyl-CoA 1,4-dihydroxy-2-naphthoate-lyase | Succinylbenzoyl-CoA → CoA + 1-4-Dihydroxy-2-naphthoate | cytosol | 4.1.3.36 | FBAL_RS03610 | -
4-(2-carboxyphenyl)-4-oxobutanoyl-CoA dehydratase (cyclizing) | H+ + Succinylbenzoyl-CoA → H2O + 1,4-Dihydroxy-2-naphthoyl-CoA | cytosol | 4.1.3.36 | FBAL_RS03610 | -

Genes: FBAL_RS03610, ubiG, ubiA, FBAL_RS11570, menH, FBAL_RS12105, FBAL_RS09775, FBAL_RS18180, hisC, FBAL_RS00825, FBAL_RS14585, hppD, ubiD, FBAL_RS03035, menD, ubiB, menE, FBAL_RS00250, menC